Organism: Homo sapiens
Category: Metabolite Pathway / Metabolic

Description
A triglyceride (TG, triacylglycerol, TAG, or triacylglyceride) is an ester derived from glycerol and three fatty acids. Triglycerides are the main constituents of body fat in humans and other animals, as well as vegetable fat. They are also present in the blood to enable the bidirectional transference of adipose fat and blood glucose from the liver, and are a major component of human skin oils. (Wikipedia) De novo biosynthesis of triglycerides is also known as the phosphatidic acid pathway, and it is mainly associated with the liver and adipose tissue. All membrane-localized enzymes are coloured dark green in the image. First, dihydroxyacetone phosphate (or glycerone phosphate) from glycolysis is used by the cytosolic enzyme glycerol-3-phosphate dehydrogenase [NAD(+)] to synthesize sn-glycerol 3-phosphate. Second, the mitochondrial outer membrane enzyme glycerol-3-phosphate acyltransferase esterifies an acyl-group to the sn-1 position of sn-glycerol 3-phosphate to form 1-acyl-sn-glycerol 3-phosphate (lysophosphatidic acid or LPA). The next three steps are localized to the endoplasmic reticulum membrane. The enzyme 1-acyl-sn-glycerol-3-phosphate acyltransferase converts LPA into phosphatidic acid (1,2-diacyl-sn-glycerol 3-phosphate) by esterifying an acyl-group to the sn-2 position of the glycerol backbone. Next, magnesium-dependent phosphatidate phosphatase catalyzes the conversion of phosphatidic acid into diacylglycerol. Last, the enzyme diacylglycerol O-acyltransferase synthesizes triacylglycerol from diacylglycerol and a fatty acyl-CoA.

Reactions
1. NADH + Dihydroxyacetone phosphate + Hydrogen Ion => NAD + Glycerol 3-phosphate; enzyme: Glycerol-3-phosphate dehydrogenase [NAD(+)], cytoplasmic (GPD1)
2. Eicosanoyl-CoA + Glycerol 3-phosphate => Coenzyme A + LPA(20:0/0:0); enzyme: Glycerol-3-phosphate acyltransferase 1, mitochondrial (GPAM)
3. LPA(20:0/0:0) + Palmitoleyl-CoA => Coenzyme A + PA(20:0/16:1(9Z)); enzyme: 1-acyl-sn-glycerol-3-phosphate acyltransferase alpha (AGPAT1)
4. PA(20:0/16:1(9Z)) + Water => DG(20:0/16:1(9Z)/0:0) + Phosphate; enzyme: Phosphatidate phosphatase LPIN1 (LPIN1)
5. DG(20:0/16:1(9Z)/0:0) + Osbondoyl-CoA => Coenzyme A + TG(20:0/16:1(9Z)/22:5(4Z,7Z,10Z,13Z,16Z)); enzyme: Diacylglycerol O-acyltransferase 1 (DGAT1)

Linked pathways
Glycolysis via Dihydroxyacetone phosphate

Proteins
Glycerol-3-phosphate acyltransferase 1, mitochondrial (GPAM, Q9HCL2); Glycerol-3-phosphate dehydrogenase [NAD(+)], cytoplasmic (GPD1, P21695); 1-acyl-sn-glycerol-3-phosphate acyltransferase alpha (AGPAT1, Q99943); Diacylglycerol O-acyltransferase 1 (DGAT1, O75907); Phosphatidate phosphatase LPIN1 (LPIN1, Q14693)

Metabolites
Coenzyme A; DG(20:0/16:1(9Z)/0:0); Dihydroxyacetone phosphate; Eicosanoyl-CoA; Glycerol 3-phosphate; Hydrogen Ion; LPA(20:0/0:0); NAD; NADH; Osbondoyl-CoA; PA(20:0/16:1(9Z)); Palmitoleyl-CoA; Phosphate; TG(20:0/16:1(9Z)/22:5(4Z,7Z,10Z,13Z,16Z)); Water

References
PMID 18238778, PMID 21873652, PMID 16214399, PMID 8944226, PMID 24549054, PMID 7772607, PMID 14702039, PMID 17974005

Pathway: De Novo Triacylglycerol Biosynthesis TG(20:0/16:1(9Z)/22:5(4Z,7Z,10Z,13Z,16Z)) (SMP0019060, PW019935)